Organism: Alistipes indistinctus YIT 12060
Category: Metabolite Pathway / Metabolic
Propagated by homology from SMP0001771

## Description
Phospholipids are membrane components in E. coli. The major phospholipids of E. coli are phosphatidylethanolamine, phosphatidylglycerol, and cardiolipin. All phospholipids contain sn-glycerol-3-phosphate esterified with fatty acids at the sn-1 and sn-2 positions. The reaction starts from a glycerone phosphate (dihydroxyacetone phosphate) produced in glycolysis. The glycerone phosphate is transformed into an sn-glycerol 3-phosphate (glycerol 3 phosphate) by NADPH-driven glycerol-3-phosphate dehydrogenase. sn-Glycerol 3-phosphate is transformed to a 1-acyl-sn-glycerol 3-phosphate (lysophosphatidic acid). This can be achieved by an sn-glycerol-3-phosphate acyltransferase that interacts either with a long-chain acyl-CoA or with an acyl-[acp]. The 1-acyl-sn-glycerol 3-phosphate is transformed into a 1,2-diacyl-sn-glycerol 3-phosphate (phosphatidic acid) through a 1-acylglycerol-3-phosphate O-acyltransferase. This compound is then converted into a CPD-diacylglycerol through a CTP phosphatidate cytididyltransferase. CPD-diacylglycerol can be transformed either into an L-1-phosphatidylserine or an L-1-phosphatidylglycerol-phosphate through a phosphatidylserine synthase or a phosphatidylglycerophosphate synthase, respectively. The L-1-phosphatidylserine transforms into L-1-phosphatidylethanolamine through a phosphatidylserine decarboxylase. On the other hand, L-1-phosphatidylglycerol-phosphate gets transformed into an L-1-phosphatidyl-glycerol through a phosphatidylglycerophosphatase. These 2 products combine to produce a cardiolipin and an ethanolamine. The L-1 phosphatidyl-glycerol can also interact with cardiolipin synthase resulting in a glycerol and a cardiolipin.

Pathway: Phospholipid Biosynthesis CL(10:0/18:1(9Z)/10:0/18:1(9Z)) (SMP0559690)